bin_023 (David-Lee86/min-com-choc): adeninyl adenosylcobamide biosynthesis from adenosylcobinamide-GDP
Organism: an organism or community that the file does not name
3 reactions and 4 genes.

- β-nicotinate D-ribonucleotide + adenine -> nicotinate + adenine ribotide phosphate + H+ in the cytosol. RXN-19295, no gene assigned.
- adenosylcobinamide-GDP + adenine ribotide phosphate -> Coα-[α-(adenin-9-yl)]-Coβ-adenosylcobamide 5'-phosphate + GMP + H+ in the cytosol. RXN-19308, encoded by (bin_023_contig75_32145_32450_-) or (bin_023_contig75_32529_32687_-).
- Coα-[α-(adenin-9-yl)]-Coβ-adenosylcobamide 5'-phosphate + H2O -> Coα-[α-(adenin-7-yl)]-Coβ-adenosylcobamide + phosphate in the cytosol. RXN-19310, encoded by (bin_023_contig75_31897_32226_-) or (bin_023_contig75_31613_31843_-).